Transport, Outer Membrane Porin in Escherichia coli str. K-12 substr. MG1655 (part 2 of 2)
Subsystem of model_glucose_galactose (bioasp/seed2lp), a genome-scale metabolic model of Escherichia coli str. K-12 substr. MG1655. It holds 270 reactions and 7 genes.
The model file names no subsystems; reactions are grouped by the subsystem or pathway that their identifiers have in BiGG, VMH, KEGG or MetaCyc, so a group may be only a fragment of its pathway.

- (R)-Glycerate [extracellular space] <=> (R)-Glycerate [periplasm]. D-glycerate transport via diffusion (extracellular to periplasm), encoded by phoE or ompF or ompN or ompC. MetaNetX MNXR100323.
- GTP [extracellular space] <=> GTP [periplasm]. GTP transport via diffusion (extracellular to periplasm), encoded by phoE or ompF or ompN or ompC. MetaNetX MNXR100462.
- Hydrogen peroxide [extracellular space] <=> Hydrogen peroxide [periplasm]. Hydrogen peroxide transport via diffusion (external), encoded by phoE or ompF or ompN or ompC. MetaNetX MNXR98640.
- H2O [extracellular space] <=> H2O [periplasm]. H2O transport via diffusion (extracellular to periplasm), encoded by ompA or ompL or ompC or phoE or ompG or ompN or ompF (can also be spontaneous). Rhea 29668, 29669; MetaNetX MNXR98641.
- Glycolate [extracellular space] <=> Glycolate [periplasm]. Glycolate transport via diffusion (extracellular to periplasm), encoded by phoE or ompF or ompN or ompC. Rhea 29448, 29450; MetaNetX MNXR100333.
- Glycerol [extracellular space] <=> Glycerol [periplasm]. Glycerol transport via diffusion (extracellular to periplasm), encoded by phoE or ompF or ompN or ompC. Rhea 29676, 29678; MetaNetX MNXR100343.
- Hydrogen sulfide [extracellular space] <=> Hydrogen sulfide [periplasm]. H2s transport via diffusion (extracellular to periplasm), encoded by phoE or ompF or ompN or ompC. MetaNetX MNXR100494.
- Hydrogen [extracellular space] <=> Hydrogen [periplasm]. Hydrogen transport via diffusion (extracellular to periplasm), encoded by phoE or ompF or ompN or ompC. MetaNetX MNXR100495.
- 3-hydroxycinnamic acid [extracellular space] <=> 3-hydroxycinnamic acid [periplasm]. 3-hydroxycinnamic acid transport via diffusion (extracellular to periplasm), encoded by phoE or ompF or ompN or ompC. MetaNetX MNXR100571.
- Glycine [extracellular space] <=> Glycine [periplasm]. Glycine transport via diffusion (extracellular to periplasm), encoded by phoE or ompF or ompN or ompC. MetaNetX MNXR100371.
- GMP [extracellular space] <=> GMP [periplasm]. GMP transport via diffusion (extracellular to periplasm), encoded by ompN or ompC or phoE or ompF. MetaNetX MNXR100386.
- Mercury charged 2 [extracellular space] <=> Mercury charged 2 [periplasm]. Mercury (Hg+2) transport via diffusion (extracellular to periplasm), encoded by phoE or ompF or ompN or ompC. Rhea 32815, 32817; MetaNetX MNXR100625.
- L-Histidine [extracellular space] <=> L-Histidine [periplasm]. L-histidine transport via diffusion (extracellular to periplasm), encoded by phoE or ompF or ompN or ompC. MetaNetX MNXR100649.
- L-Homoserine [extracellular space] <=> L-Homoserine [periplasm]. L-homoserine transport via diffusion (extracellular to periplasm), encoded by phoE or ompF or ompN or ompC. MetaNetX MNXR100678.
- Guanosine [extracellular space] <=> Guanosine [periplasm]. Guanosine transport via diffusion (extracellular to periplasm), encoded by phoE or ompF or ompN or ompC. MetaNetX MNXR100433.
- Oxidized glutathione [extracellular space] <=> Oxidized glutathione [periplasm]. Glutathione (ox) transport via diffusion (extracellular to periplasm), encoded by phoE or ompF or ompN or ompC. MetaNetX MNXR100443.
- 3-(3-hydroxy-phenyl)propionate [extracellular space] <=> 3-(3-hydroxy-phenyl)propionate [periplasm]. 3-(3-hydroxyphenyl)propionate transport via diffusion (extracellular to periplasm), encoded by ompF or ompN or ompC or phoE. MetaNetX MNXR100697.
- Reduced glutathione [extracellular space] <=> Reduced glutathione [periplasm]. Glutathione transport via diffusion (extracellular to periplasm), encoded by phoE or ompF or ompN or ompC. MetaNetX MNXR100449.
- Hexanoate (n-C6:0) [extracellular space] <=> Hexanoate (n-C6:0) [periplasm]. Hexanoate transport via diffusion (extracellular to periplasm), encoded by ompC or phoE or ompF or ompN. MetaNetX MNXR100750.
- Isethionic acid [extracellular space] <=> Isethionic acid [periplasm]. Isethionate transport via diffusion (extracellular to periplasm), encoded by phoE or ompF or ompN or ompC. MetaNetX MNXR100881.
- Hypoxanthine [extracellular space] <=> Hypoxanthine [periplasm]. Hypoxanthine transport via diffusion (extracellular to periplasm), encoded by phoE or ompF or ompN or ompC. MetaNetX MNXR100749.
- H+ [extracellular space] <=> H+ [periplasm]. Proton transport via diffusion (extracellular to periplasm), encoded by ompF or ompN or ompC or phoE. Rhea 34980, 34981; MetaNetX MNXR100765.
- Potassium [extracellular space] <=> Potassium [periplasm]. Potassium transport via diffusion (extracellular to periplasm), encoded by phoE or ompF or ompN or ompC. Rhea 29463, 29464; MetaNetX MNXR100950.
- L-Lactate [extracellular space] <=> L-Lactate [periplasm]. L-lactate transport via diffusion (extracellular to periplasm), encoded by ompF or ompN or ompC or phoE. Rhea 34989, 34988; MetaNetX MNXR100999.
- L-alanine-D-glutamate [extracellular space] <=> L-alanine-D-glutamate [periplasm]. L-alanyl-D-glutamate transport via diffusion (extracellular to periplasm), encoded by ompC or ompN or phoE or ompF. Rhea 35127, 35128; MetaNetX MNXR101003.
- L-Idonate [extracellular space] <=> L-Idonate [periplasm]. L-idonate transport via diffusion (extracellular to periplasm), encoded by phoE or ompF or ompN or ompC. MetaNetX MNXR100804.
- Lipoate [extracellular space] <=> Lipoate [periplasm]. Lipoate transport via diffusion (extracellular to periplasm), encoded by ompN or ompC or ompF or phoE. Rhea 29755, 29758; MetaNetX MNXR101092.
- L-alanine-L-glutamate [extracellular space] <=> L-alanine-L-glutamate [periplasm]. L-alanyl-L-glutamate transport via diffusion (extracellular to periplasm), encoded by ompC or ompN or phoE or ompF. Rhea 35136, 35137; MetaNetX MNXR101005.
- L-Isoleucine [extracellular space] <=> L-Isoleucine [periplasm]. L-isoleucine transport via diffusion (extracellular to periplasm), encoded by phoE or ompF or ompN or ompC. MetaNetX MNXR100824.
- IMP [extracellular space] <=> IMP [periplasm]. IMP transport via diffusion (extracellular to periplasm), encoded by phoE or ompF or ompN or ompC. MetaNetX MNXR100831.
- Indole [extracellular space] <=> Indole [periplasm]. Indole transport via diffusion (extracellular to periplasm), encoded by phoE or ompF or ompN or ompC. MetaNetX MNXR100836.
- Myo-Inositol [extracellular space] <=> Myo-Inositol [periplasm]. Inositol transport via diffusion (extracellular to periplasm), encoded by phoE or ompF or ompN or ompC. Rhea 32867, 32869; MetaNetX MNXR100848.
- Lactose [extracellular space] <=> Lactose [periplasm]. Lactose transport via diffusion (extracellular to periplasm), encoded by phoE or ompF or ompN or ompC. MetaNetX MNXR101027.
- L-Leucine [extracellular space] <=> L-Leucine [periplasm]. L-leucine transport via diffusion (extracellular to periplasm), encoded by phoE or ompF or ompN or ompC. MetaNetX MNXR101057.
- L-Lysine [extracellular space] <=> L-Lysine [periplasm]. L-lysine transport via diffusion (extracellular to periplasm), encoded by phoE or ompF or ompN or ompC. MetaNetX MNXR101269.
- L-Lyxose [extracellular space] <=> L-Lyxose [periplasm]. L-Lyxose transport via diffusion (extracellular to periplasm), encoded by phoE or ompF or ompN or ompC. MetaNetX MNXR101272.
- D-Malate [extracellular space] <=> D-Malate [periplasm]. D-Malate transport via diffusion (extracellular to periplasm), encoded by ompC or ompN or phoE or ompF. MetaNetX MNXR101341.
- Melibiose [extracellular space] <=> Melibiose [periplasm]. Melibiose transport via diffusion (extracellular to periplasm), encoded by phoE or ompF or ompN or ompC. MetaNetX MNXR138589.
- Methanol [extracellular space] <=> Methanol [periplasm]. Methanol transport via diffusion (extracellular to periplasm), encoded by ompN or ompF or ompC or phoE. Rhea 34873, 34872; MetaNetX MNXR101464.
- D-Methionine [extracellular space] <=> D-Methionine [periplasm]. D-methionine transport via diffusion (extracellular to periplasm), encoded by phoE or ompF or ompN or ompC. Rhea 34913, 34912; MetaNetX MNXR101473.
- L-Methionine Sulfoxide [extracellular space] <=> L-Methionine Sulfoxide [periplasm]. L-methionine S-oxide diffusion (extracellular), encoded by phoE or ompF or ompN or ompC. MetaNetX MNXR101483.
- L-Malate [extracellular space] <=> L-Malate [periplasm]. Malate transport via diffusion (extracellular to periplasm), encoded by phoE or ompF or ompN or ompC. MetaNetX MNXR101367.
- L-methionine-R-sulfoxide [extracellular space] <=> L-methionine-R-sulfoxide [periplasm]. L-methionine R-oxide diffusion (extracellular), encoded by phoE or ompF or ompN or ompC. MetaNetX MNXR138593.
- D-Mannose 6-phosphate [extracellular space] <=> D-Mannose 6-phosphate [periplasm]. Mannose 6-phosphate transport via diffusion (extracellular to periplasm), encoded by phoE or ompF or ompN or ompC. MetaNetX MNXR101385.
- 2(alpha-D-Mannosyl)-D-glycerate [extracellular space] <=> 2(alpha-D-Mannosyl)-D-glycerate [periplasm]. 2-O-alpha-mannosyl-D-glycerate transport via diffusion (extracellular to periplasm), encoded by phoE or ompF or ompN or ompC. MetaNetX MNXR101395.
- L-Methionine [extracellular space] <=> L-Methionine [periplasm]. L-methionine transport via diffusion (extracellular to periplasm), encoded by phoE or ompF or ompN or ompC. MetaNetX MNXR101493.
- D-Mannose [extracellular space] <=> D-Mannose [periplasm]. D-mannose transport via diffusion (extracellular to periplasm), encoded by phoE or ompF or ompN or ompC. MetaNetX MNXR101402.
- Magnesium [extracellular space] <=> Magnesium [periplasm]. Magnesium (Mg+2) transport via diffusion (extracellular to periplasm), encoded by phoE or ompF or ompN or ompC. Rhea 29827, 29828; MetaNetX MNXR101507.
- Minocycline [extracellular space] <=> Minocycline [periplasm]. Minocycline transport via diffusion (extracellular to periplasm), encoded by ompN or ompC or ompF or phoE. Rhea 35168, 35167; MetaNetX MNXR101582.
- S-Methyl-L-methionine [extracellular space] <=> S-Methyl-L-methionine [periplasm]. S-methyl-L-methionine transport via diffusion (extracellular to periplasm), encoded by phoE or ompF or ompN or ompC. MetaNetX MNXR101659.
- Molybdate [extracellular space] <=> Molybdate [periplasm]. Molybdate transport via diffusion (extracellular to periplasm), encoded by phoE or ompF or ompN or ompC. Rhea 34909, 34907; MetaNetX MNXR101690.
- D-Mannitol [extracellular space] <=> D-Mannitol [periplasm]. Mannitol transport via diffusion (extracellular to periplasm), encoded by phoE or ompF or ompN or ompC. MetaNetX MNXR101678.
- Manganese [extracellular space] <=> Manganese [periplasm]. Manganese (Mn+2) transport via diffusion (extracellular to periplasm), encoded by phoE or ompF or ompN or ompC. Rhea 28702, 28699; MetaNetX MNXR101670.
- Ammonium [extracellular space] <=> Ammonium [periplasm]. Ammonia transport via diffusion (extracellular to periplasm), encoded by phoE or ompF or ompN or ompC. Rhea 28749, 28748; MetaNetX MNXR101950.
- Methanesulfonate [extracellular space] <=> Methanesulfonate [periplasm]. Methanesulfonate transport via diffusion (extracellular to periplasm), encoded by phoE or ompF or ompN or ompC. MetaNetX MNXR101742.
- Nitrous oxide [extracellular space] <=> Nitrous oxide [periplasm]. Nitrious oxide transport via diffusion (extracellular to periplasm), encoded by phoE or ompF or ompN or ompC. MetaNetX MNXR101797.
- Nickel [extracellular space] <=> Nickel [periplasm]. Nickel transport via diffusion (extracellular to periplasm), encoded by phoE or ompF or ompN or ompC. Rhea 29833, 29831; MetaNetX MNXR101958.
- Nicotinate [extracellular space] <=> Nicotinate [periplasm]. Nicotinic acid transport via diffusion (extracellular to periplasm), encoded by phoE or ompF or ompN or ompC. MetaNetX MNXR101808.
- NMN [extracellular space] <=> NMN [periplasm]. NMN transport via diffusion (extracellular to periplasm), encoded by phoE or ompF or ompN or ompC. Rhea 28485, 28483; MetaNetX MNXR101972.
- Nitrite [extracellular space] <=> Nitrite [periplasm]. Nitrite transport via diffusion (extracellular to periplasm), encoded by phoE or ompF or ompN or ompC. Rhea 28983, 28986; MetaNetX MNXR101912.
- Nitrate [extracellular space] <=> Nitrate [periplasm]. Nitrate transport via diffusion (extracellular to periplasm), encoded by ompN or phoE or ompF or ompC. Rhea 34924, 34926; MetaNetX MNXR101992.
- Sodium [extracellular space] <=> Sodium [periplasm]. Sodium transport via diffusion (extracellular to periplasm), encoded by phoE or ompF or ompN or ompC. Rhea 34963, 34966; MetaNetX MNXR101804.
- Nitric oxide [extracellular space] <=> Nitric oxide [periplasm]. Nitric oxide transport via diffusion (extracellular to periplasm), encoded by phoE or ompF or ompN or ompC. MetaNetX MNXR101998.
- Ornithine [extracellular space] <=> Ornithine [periplasm]. Ornithine transport via diffusion (extracellular to periplasm), encoded by phoE or ompF or ompN or ompC. MetaNetX MNXR102223.
- Orotate [extracellular space] <=> Orotate [periplasm]. Orotate transport via diffusion (extracellular to periplasm), encoded by ompC or ompN or ompF or phoE. MetaNetX MNXR102230.
- Phenylacetaldehyde [extracellular space] <=> Phenylacetaldehyde [periplasm]. Phenethylacetaldehyde transport via diffusion (extracellular to periplasm), encoded by phoE or ompF or ompN or ompC. MetaNetX MNXR102312.
- Superoxide anion [extracellular space] <=> Superoxide anion [periplasm]. Superoxide anion transport via diffusion (extracellular to periplasm), encoded by ompN or ompC or phoE or ompF. MetaNetX MNXR102089.
- O2 [extracellular space] <=> O2 [periplasm]. Oxygen transport via diffusion (extracellular to periplasm), encoded by phoE or ompF or ompN or ompC. MetaNetX MNXR102090.
- Octanoate (n-C8:0) [extracellular space] <=> Octanoate (n-C8:0) [periplasm]. Octanoate transport via diffusion (extracellular to periplasm), encoded by phoE or ompF or ompN or ompC. Rhea 29761, 29762; MetaNetX MNXR99126.
- Phenethylamine [extracellular space] <=> Phenethylamine [periplasm]. Phenethylamine transport via diffusion (extracellular to periplasm), encoded by phoE or ompF or ompN or ompC. Rhea 29745, 29744; MetaNetX MNXR102462.
- L-Phenylalanine [extracellular space] <=> L-Phenylalanine [periplasm]. L-phenylalanine transport via diffusion (extracellular to periplasm), encoded by phoE or ompF or ompN or ompC. Rhea 27952, 27951; MetaNetX MNXR102637.
- Phosphate [extracellular space] <=> Phosphate [periplasm]. Phosphate transport via diffusion (extracellular to periplasm), encoded by phoE or ompF or ompN or ompC. Rhea 32824, 32826; MetaNetX MNXR102871.
- (R)-Pantothenate [extracellular space] <=> (R)-Pantothenate [periplasm]. Pantothenate transport via diffusion (extracellular to periplasm), encoded by phoE or ompF or ompN or ompC. Rhea 34978, 34975; MetaNetX MNXR103051.
- Propanal [extracellular space] <=> Propanal [periplasm]. Propanal transport via diffusion (extracellular to periplasm), encoded by phoE or ompF or ompN or ompC. MetaNetX MNXR103071.
- Propionate (n-C3:0) [extracellular space] <=> Propionate (n-C3:0) [periplasm]. Propionate transport via diffusion, encoded by ompN or ompF or ompC or phoE. MetaNetX MNXR103094.
- Pyridoxal [extracellular space] <=> Pyridoxal [periplasm]. Pyridoxal transport via diffusion (extracellular), encoded by ompC or ompF or ompN or phoE. Rhea 28462, 28465; MetaNetX MNXR103370.
- Phenylpropanoate [extracellular space] <=> Phenylpropanoate [periplasm]. 3-phenylpropionate transport via diffusion (extracellular to periplasm), encoded by phoE or ompF or ompN or ompC. Rhea 29748, 29750; MetaNetX MNXR103136.
- Phosphonate [extracellular space] <=> Phosphonate [periplasm]. Phosphonate transport via diffusion (extracellular to periplasm), encoded by phoE or ompF or ompN or ompC. MetaNetX MNXR103151.
- L-Prolinylglycine [extracellular space] <=> L-Prolinylglycine [periplasm]. L-Prolinylglycine transport via diffusion (extracellular to periplasm), encoded by phoE or ompF or ompN or ompC. MetaNetX MNXR103191.
- L-Proline [extracellular space] <=> L-Proline [periplasm]. L-proline transport via diffusion (extracellular to periplasm), encoded by ompN or ompC or phoE or ompF. MetaNetX MNXR103213.
- Psicoselysine [extracellular space] <=> Psicoselysine [periplasm]. Psicoselysine transporter via diffusion (extracellular), encoded by ompC or ompN or phoE or ompF. Rhea 28450, 28453; MetaNetX MNXR103228.
- D-Sorbitol [extracellular space] <=> D-Sorbitol [periplasm]. D-sorbitol transport via diffusion (extracellular to periplasm), encoded by phoE or ompF or ompN or ompC. MetaNetX MNXR104288.
- O-Phospho-L-serine [extracellular space] <=> O-Phospho-L-serine [periplasm]. Phospho-L-serine transport via diffusion (extracellular to periplasm), encoded by phoE or ompF or ompN or ompC. MetaNetX MNXR103246.
- Selenate [extracellular space] <=> Selenate [periplasm]. Selenate transport via diffusion (extracellular to periplasm), encoded by ompN or ompF or ompC or phoE. Rhea 34889, 34887; MetaNetX MNXR104327.
- Pyruvate [extracellular space] <=> Pyruvate [periplasm]. Pyruvate transport via diffusion (extracellular to periplasm), encoded by phoE or ompF or ompN or ompC. MetaNetX MNXR103384.
- L-Serine [extracellular space] <=> L-Serine [periplasm]. L-serine transport via diffusion (extracellular to periplasm), encoded by phoE or ompF or ompN or ompC. Rhea 35033, 35034; MetaNetX MNXR104354.
- Putrescine [extracellular space] <=> Putrescine [periplasm]. Putrescine transport via diffusion (extracellular to periplasm), encoded by phoE or ompF or ompN or ompC. MetaNetX MNXR103339.
- Quinate [extracellular space] <=> Quinate [periplasm]. Quinate transport via diffusion (extracellular to periplasm), encoded by ompC or ompN or phoE or ompF. Rhea 35197, 35195; MetaNetX MNXR103397.
- Shikimate [extracellular space] <=> Shikimate [periplasm]. Shikimate transport via diffusion (extracellular to periplasm), encoded by phoE or ompF or ompN or ompC. MetaNetX MNXR104394.
- Selenite [extracellular space] <=> Selenite [periplasm]. Selenite transport via diffusion (extracellular to periplasm), encoded by ompN or ompF or ompC or phoE. Rhea 34894, 34891; MetaNetX MNXR104325.
- Sulfur dioxide [extracellular space] <=> Sulfur dioxide [periplasm]. SO2 transport via diffusion (extracellular to periplasm), encoded by phoE or ompF or ompN or ompC. MetaNetX MNXR104456.
- Sulfite [extracellular space] <=> Sulfite [periplasm]. Sulfite transport via diffusion (extracellular to periplasm), encoded by phoE or ompF or ompN or ompC. MetaNetX MNXR104460.
- Sulfate [extracellular space] <=> Sulfate [periplasm]. Sulfate transport via diffusion (extracellular to periplasm), encoded by phoE or ompF or ompN or ompC. Rhea 34983, 34984; MetaNetX MNXR104469.
- Pyridoxamine [extracellular space] <=> Pyridoxamine [periplasm]. Pyridoxamine transport via diffusion (extracellular), encoded by ompC or ompF or ompN or phoE. Rhea 28468, 28467; MetaNetX MNXR103358.
- Pyridoxine [extracellular space] <=> Pyridoxine [periplasm]. Pyridoxine transport via diffusion (extracellular), encoded by ompC or ompF or ompN or phoE. Rhea 28472, 28470; MetaNetX MNXR103364.
- Spermidine [extracellular space] <=> Spermidine [periplasm]. Spermidine transport via diffusion (extracellular to periplasm), encoded by phoE or ompF or ompN or ompC. Rhea 35040, 35039; MetaNetX MNXR104495.
- Thiamin [extracellular space] <=> Thiamin [periplasm]. Thiamine transport via diffusion (extracellular to periplasm), encoded by phoE or ompF or ompN or ompC. MetaNetX MNXR131128.
- L-Threonine O-3-phosphate [extracellular space] <=> L-Threonine O-3-phosphate [periplasm]. Phospho-L-threonine transport via diffusion (extracellular to periplasm), encoded by phoE or ompF or ompN or ompC. MetaNetX MNXR104845.
- Succinate [extracellular space] <=> Succinate [periplasm]. Succinate transport via diffusion (extracellular to periplasm), encoded by phoE or ompF or ompN or ompC. MetaNetX MNXR104619.
- L-Threonine [extracellular space] <=> L-Threonine [periplasm]. L-threonine transport via diffusion (extracellular to periplasm), encoded by phoE or ompF or ompN or ompC. Rhea 35022, 35020; MetaNetX MNXR104852.
- Sucrose [extracellular space] <=> Sucrose [periplasm]. Sucrose transport transport via diffusion (extracellular to periplasm), encoded by phoE or ompF or ompN or ompC. MetaNetX MNXR104641.
- Thymine [extracellular space] <=> Thymine [periplasm]. Thymine transport via diffusion (extracellular to periplasm), encoded by ompF or ompN or ompC or phoE. MetaNetX MNXR104853.
- Alpha-D-Ribose 5-phosphate [extracellular space] <=> Alpha-D-Ribose 5-phosphate [periplasm]. Ribose 5-phosphate transport via diffusion (extracellular to periplasm), encoded by phoE or ompF or ompN or ompC. MetaNetX MNXR103411.
- Trimethylamine N-oxide [extracellular space] <=> Trimethylamine N-oxide [periplasm]. Trimethylamine N-oxide transport via diffusion (extracellular to periplasm), encoded by phoE or ompF or ompN or ompC. MetaNetX MNXR104882.
- Sulfoacetate [extracellular space] <=> Sulfoacetate [periplasm]. Sulfoaceate transport via diffusion (extracellular to periplasm), encoded by ompN or ompC or phoE or ompF. MetaNetX MNXR104646.
- D-tartrate [extracellular space] <=> D-tartrate [periplasm]. D-tartrate transport via diffusion (extracellular to periplasm), encoded by ompN or ompC or phoE or ompF. Rhea 35199, 35200; MetaNetX MNXR104722.
- Trimethylamine [extracellular space] <=> Trimethylamine [periplasm]. Trimethylamine transport via diffusion (extracellular to periplasm), encoded by phoE or ompF or ompN or ompC. MetaNetX MNXR104884.
- L-tartrate [extracellular space] <=> L-tartrate [periplasm]. Tartrate transport via diffusion (extracellular to periplasm), encoded by phoE or ompF or ompN or ompC. MetaNetX MNXR104724.
- Taurine [extracellular space] <=> Taurine [periplasm]. Taurine transport via diffusion (extracellular to periplasm), encoded by phoE or ompF or ompN or ompC. MetaNetX MNXR104733.
- Thiocyanate [extracellular space] <=> Thiocyanate [periplasm]. Thiocyanate transport via diffusion (extracellular to periplasm), encoded by phoE or ompF or ompN or ompC. MetaNetX MNXR104749.
- Trehalose [extracellular space] <=> Trehalose [periplasm]. Trehalose transport via diffusion (extracellular to periplasm), encoded by phoE or ompF or ompN or ompC. Rhea 17631, 17632; MetaNetX MNXR104933.
- Thymidine [extracellular space] <=> Thymidine [periplasm]. Thymidine transport via diffusion (extracellular to periplasm), encoded by phoE or ompF or ompN or ompC. MetaNetX MNXR104821.
- L-Tryptophan [extracellular space] <=> L-Tryptophan [periplasm]. L-tryptophan transport via diffusion (extracellular to periplasm), encoded by phoE or ompF or ompN or ompC. MetaNetX MNXR104949.
- Thiosulfate [extracellular space] <=> Thiosulfate [periplasm]. Thiosulfate transport via diffusion (extracellular to periplasm), encoded by phoE or ompF or ompN or ompC. Rhea 32808, 32810; MetaNetX MNXR104966.
- Tetracycline [extracellular space] <=> Tetracycline [periplasm]. Tetracycline transport via diffusion (extracellular to periplasm), encoded by ompN or ompC or ompF or phoE. Rhea 35242, 35240; MetaNetX MNXR104976.
- Tyramine [extracellular space] <=> Tyramine [periplasm]. Tyramine transport via diffusion (extracellular to periplasm), encoded by phoE or ompF or ompN or ompC. MetaNetX MNXR104985.
- Phosphotyrosine [extracellular space] <=> Phosphotyrosine [periplasm]. Phopho-L-tyrosine transport via diffusion (extracellular to periplasm), encoded by ompC or phoE or ompF or ompN. MetaNetX MNXR104999.
- L-Tyrosine [extracellular space] <=> L-Tyrosine [periplasm]. L-tyrosine transport via diffusion (extracellular to periplasm), encoded by phoE or ompF or ompN or ompC. MetaNetX MNXR105002.
- Tungstate [extracellular space] <=> Tungstate [periplasm]. Tungstate transport via diffusion (extracellular to periplasm), encoded by ompC or ompN or phoE or ompF. Rhea 32842, 32841; MetaNetX MNXR104979.
- UDP-N-acetyl-D-glucosamine [extracellular space] <=> UDP-N-acetyl-D-glucosamine [periplasm]. UDP-N-acetyl-D-glucosamine transport via diffusion (extracellular to periplasm), encoded by phoE or ompF or ompN or ompC. MetaNetX MNXR105021.
- L-Valine [extracellular space] <=> L-Valine [periplasm]. L-valine transport via diffusion (extracellular to periplasm), encoded by phoE or ompF or ompN or ompC. Rhea 29706, 29703; MetaNetX MNXR105190.
- UDP-N-acetyl-D-galactosamine [extracellular space] <=> UDP-N-acetyl-D-galactosamine [periplasm]. UDP-N-acetyl-D-galactosamine transport via diffusion (extracellular to periplasm), encoded by phoE or ompF or ompN or ompC. MetaNetX MNXR105046.
- UDPgalactose [extracellular space] <=> UDPgalactose [periplasm]. UDPgalactose transport via diffusion (extracellular to periplasm), encoded by phoE or ompF or ompN or ompC. MetaNetX MNXR105061.
- Xanthine [extracellular space] <=> Xanthine [periplasm]. Xanthine transport via diffusion (extracellular to periplasm), encoded by phoE or ompF or ompN or ompC. MetaNetX MNXR105226.
- Xanthosine 5'-phosphate [extracellular space] <=> Xanthosine 5'-phosphate [periplasm]. XMP transport via diffusion (extracellular to periplasm), encoded by phoE or ompF or ompN or ompC. MetaNetX MNXR105231.
- Xanthosine [extracellular space] <=> Xanthosine [periplasm]. Xanthosine transport via diffusion (extracellular to periplasm), encoded by phoE or ompF or ompN or ompC. MetaNetX MNXR105247.
- D-Ribose [extracellular space] <=> D-Ribose [periplasm]. Ribose transport via diffusion (extracellular to periplasm), encoded by phoE or ompF or ompN or ompC. MetaNetX MNXR104036.
- UDP-D-glucuronate [extracellular space] <=> UDP-D-glucuronate [periplasm]. UDP-D-glucuronate transport via diffusion (extracellular to periplasm), encoded by phoE or ompF or ompN or ompC. MetaNetX MNXR105066.
- L-Xylulose [extracellular space] <=> L-Xylulose [periplasm]. L-xylulose transport via diffusion (extracellular to periplasm), encoded by phoE or ompF or ompN or ompC. MetaNetX MNXR138931.
- UDPglucose [extracellular space] <=> UDPglucose [periplasm]. UDPglucose transport via diffusion (extracellular to periplasm), encoded by phoE or ompF or ompN or ompC. MetaNetX MNXR143086.
- D-Xylose [extracellular space] <=> D-Xylose [periplasm]. D-xylose transport via diffusion (extracellular to periplasm), encoded by phoE or ompF or ompN or ompC. MetaNetX MNXR105270.
- Zinc [extracellular space] <=> Zinc [periplasm]. Zinc (Zn+2) transport via diffusion (extracellular to periplasm), encoded by phoE or ompF or ompN or ompC. Rhea 29353, 29351; MetaNetX MNXR105280.
- L-Rhamnose [extracellular space] <=> L-Rhamnose [periplasm]. L-rhamnose transport via diffusion (extracellular to periplasm), encoded by ompC or phoE or ompF or ompN. Rhea 34995, 34998; MetaNetX MNXR104042.
- UMP [extracellular space] <=> UMP [periplasm]. UMP transport via diffusion (extracellular to periplasm), encoded by ompF or ompN or ompC or phoE. Rhea 27927, 27929; MetaNetX MNXR105127.
- Uracil [extracellular space] <=> Uracil [periplasm]. Uracil transport via diffusion (extracellular to periplasm), encoded by phoE or ompF or ompN or ompC. Rhea 27320, 28622; MetaNetX MNXR105147.
- Urea [extracellular space] <=> Urea [periplasm]. Urea transport via diffusion (extracellular to periplasm), encoded by phoE or ompF or ompN or ompC. Rhea 32802, 32799; MetaNetX MNXR105156.